One subsystem of ModelinRefCondition_pgp184_6_9_12_15_c (bgoli/cbmpy-dev), a genome-scale metabolic model of an organism or community that the file does not name: 16 reactions.
The model file names no subsystems; reactions are grouped by the subsystem or pathway that their identifiers have in BiGG, VMH, KEGG or MetaCyc, so a group may be only a fragment of its pathway.

- 3 ADP [cytosol] + 3 Phosphate [cytosol] + 14 H+ [periplasm] -> 3 ATP [cytosol] + 11 H+ [cytosol] + 3 H2O [cytosol]. ATP synthase (four protons for one ATP) (periplasm) (EC 3.6.3.14), no gene assigned.
- 4 H+ [cytosol] + NADPH [cytosol] + Plastoquinone [thylakoid lumen] -> NADP+ [cytosol] + 3 H+ [thylakoid lumen] + Plastoquinol [thylakoid lumen]. NAD(P)H dehydrogenase (plastoquinone-8 & 3 protons) (tilacoide), no gene assigned.
- NAD+ + NADPH -> NADH + NADP+ in the cytosol. NAD transhydrogenase (EC 1.6.1.1, 1.6.1.2, 1.6.1.3), no gene assigned.
- H+ + NADPH + Oxidized thioredoxin -> NADP+ + Reduced thioredoxin in the cytosol. thioredoxin reductase (NADPH) (EC 1.6.4.5, 1.8.1.9), no gene assigned.
- 4 H+ [cytosol] + NADH [cytosol] + Plastoquinone [thylakoid lumen] -> NAD+ [cytosol] + 3 H+ [thylakoid lumen] + Plastoquinol [thylakoid lumen]. NAD(P)H dehydrogenase (plastoquinone-8 & 3 protons) (tilacoide), no gene assigned.
- Ubiquinone-8 [cytosol] + FADH2 [extracellular space] <-> Ubiquinol-8 [cytosol] + FAD [cytosol]. Succinate dehyrdogenase, no gene assigned.
- 3 ADP [cytosol] + 3 Phosphate [cytosol] + 14 H+ [thylakoid lumen] -> 3 ATP [cytosol] + 11 H+ [cytosol] + 3 H2O [cytosol]. ATP synthetase(u), no gene assigned.
- H+ [cytosol] + NADH [cytosol] + Plastoquinone [thylakoid lumen] -> NAD+ [cytosol] + Plastoquinol [thylakoid lumen]. NADH dehydrogenase 2 (plastoquinone-8) (tilacoide), no gene assigned.
- H+ + NADH + Ubiquinone-8 -> NAD+ + Ubiquinol-8 in the cytosol. NADH dehydrogenase (ubiquinone-8 ), no gene assigned.
- 4 H+ [cytosol] + NADPH [cytosol] + Plastoquinone [periplasm] -> NADP+ [cytosol] + 3 H+ [periplasm] + Plastoquinol [periplasm]. NAD(P)H dehydrogenase (plastoquinone-8 & 3 protons) (periplasm), no gene assigned.
- 2 H+ [cytosol] + Plastoquinol [periplasm] + 2 Ferricytochrome c6 [periplasm] -> 4 H+ [periplasm] + Plastoquinone [periplasm] + 2 Ferrocytochrome c6 [periplasm]. cytochrome b6/f complex periplasm, no gene assigned.
- 4 H+ [cytosol] + 2 Ferrocytochrome c6 [periplasm] + 0.5 O2 [periplasm] -> 2 H+ [periplasm] + 2 Ferricytochrome c6 [periplasm] + H2O [periplasm]. cytochrome c oxidase, synechocystis (2 protons), no gene assigned.
- 4 H+ [cytosol] + NADH [cytosol] + Plastoquinone [periplasm] -> NAD+ [cytosol] + 3 H+ [periplasm] + Plastoquinol [periplasm]. NAD(P)H dehydrogenase (plastoquinone-8 & 3 protons) (periplasm), no gene assigned.
- Plastoquinol + 0.5 O2 -> Plastoquinone + H2O in the periplasm. cytochrome oxidase bd (plastocianine-8_ 2 protons) (periplasm), no gene assigned.
- 2 H+ [cytosol] + 2 Plastocyanin(Cu2+) [periplasm] + Plastoquinol [periplasm] -> 4 H+ [periplasm] + 2 Plastocyanin(Cu+) [periplasm] + Plastoquinone [periplasm]. cytochrome b6/f complex periplasm, no gene assigned.
- 4 H+ [cytosol] + 2 Plastocyanin(Cu+) [periplasm] + 0.5 O2 [periplasm] -> 2 H+ [periplasm] + 2 Plastocyanin(Cu2+) [periplasm] + H2O [periplasm]. cytochrome c oxidase, synechocystis (2 protons periplasm), no gene assigned.

Subsystem: Oxidative Phosphorylation